SRR9275141.asm1 (Gibbons-Lab/2021_microbiome_course_data): Amino Acid Metabolism
Organism: an organism or community that the file does not name
40 reactions and 24 genes.
The model file names no subsystems; reactions are grouped by the subsystem or pathway that their identifiers have in BiGG, VMH, KEGG or MetaCyc, so a group may be only a fragment of its pathway.

1. 2-Acetolactate methylmutase (2ACLMM)
   (S)-2-Acetolactate → 2-Oxo-3-hydroxyisovalerate  (cytosol)
   Genes: k141_60_58

2. (R)-2,3-Dihydroxy-3-methylbutanoate:NADP+ oxidoreductase (KARA4)
   (R)-2,3-Dihydroxy-3-methylbutanoate + NADP+ ⇌ 2-Oxo-3-hydroxyisovalerate + H+ + NADPH  (cytosol)
   Genes: k141_60_58

3. 2 methylbutanal dehydrogenase acid forming (2MBALDH)
   2 methylbutyraldehyde + H2O + NAD+ ⇌ 2 methyl butanoic acid + 2 H+ + NADH  (cytosol)

4. Acetolactate synthase (ACLS_b), EC 2.2.1.6
   (S)-2-Acetolactate + Thiamine diphosphate ⇌ Hydroxy ethyl Thiamin diphosphate + Pyruvate  (cytosol)
   Genes: k141_45_157

5. O3-Acetyl-L-serine acetate-lyase (adding hydrogen sulfide) (ACSERHS)
   O-Acetyl-L-serine + Reduced thioredoxin + Thiosulfate → Acetate + L-Cysteine + Sulfite + Oxidized thioredoxin + H+  (cytosol)
   Genes: k141_42_178

6. Aspartate transaminase (ASPTA4)
   2-Oxoglutarate + L-Cysteine → L-Glutamate + Mercaptopyruvate  (cytosol)
   Genes: k141_4_5

7. Aminopeptidase (AMPEP5)
   Ala L glu L + H2O ⇌ L-Alanine + L-Glutamate  (cytosol)
   Genes: k141_26_98

8. L-alanine dehydrogenase (ALAD_L), EC 1.4.1.1
   L-Alanine + H2O + NAD+ → H+ + NADH + Ammonium + Pyruvate  (cytosol)
   Genes: k141_36_10

9. Aminopeptidase (AMPEP13)
   Ala L asp L + H2O ⇌ L-Alanine + L-Aspartate  (cytosol)
   Genes: k141_26_98

10. Aminopeptidase (AMPEP14)
   H2O + H+ + Met L ala L C8H16N2O3S ⇌ L-Alanine + L-Methionine  (cytosol)
   Genes: k141_26_98

11. Aminopeptidase (AMPEP10)
   Gly asp L + H2O ⇌ L-Aspartate + Glycine  (cytosol)
   Genes: k141_26_98

12. Argininosuccinate synthase, reversible (ARGSS2)
   L-Aspartate + ATP + L-Citrulline → AMP + N(omega)-(L-Arginino)succinate + Diphosphate + H+  (cytosol)
   Genes: k141_42_83

13. Aminopeptidase (AMPEP1)
   Gly asn L + H2O ⇌ L-Asparagine + Glycine  (cytosol)
   Genes: k141_26_98

14. Aminopeptidase (AMPEP8)
   Gly glu L + H2O ⇌ L-Glutamate + Glycine  (cytosol)
   Genes: k141_26_98

15. Ornithine transacetylase (ORNTAC), EC 2.3.1.35
   N2-Acetyl-L-ornithine + L-Glutamate ⇌ N-Acetyl-L-glutamate + Ornithine  (cytosol)
   Genes: k141_42_88

16. Ornithine carbamoyltransferase (OCBT_2)
   Carbamoyl phosphate + Ornithine ⇌ L-Citrulline + H+ + Phosphate  (cytosol)
   Genes: k141_42_85

17. Aminopeptidase (AMPEP11)
   Gly pro L C7H12N2O3 + H2O → Glycine + H+ + L-Proline  (cytosol)
   Genes: k141_26_98

18. Aminopeptidase (AMPEP15)
   H2O + Proline-histidine-glutamine tripeptide → L-Glutamate + L-Histidine + L-Proline  (cytosol)
   Genes: k141_26_98

19. Aminopeptidase (AMPEP18)
   H2O + Serine-glutamine-glycine tripeptide → L-Glutamate + Glycine + L-Serine  (cytosol)
   Genes: k141_26_98

20. Carbamoyl-phosphate synthase (glutamine-hydrolysing) (CBPS_1)
   2 ATP + L-Glutamine + H2O + Bicarbonate → 2 ADP + Carbamoyl phosphate + L-Glutamate + 2 H+ + Phosphate  (cytosol)
   Genes: k141_15_58 and k141_15_59

21. Chorismate synthase (CHORS_1)
   5-O-(1-Carboxyvinyl)-3-phosphoshikimate → Chorismate + Phosphate  (cytosol)
   Genes: k141_36_30

22. Cystathionine gamma-lyase (CYSGL)
   O-Acetyl-L-serine + L-Homocysteine → Acetate + L-Cystathionine + H+  (cytosol)
   Genes: k141_42_177

23. 3-dehydroquinate synthase (DHQS_2)
   2-Dehydro-3-deoxy-D-arabino-heptonate 7-phosphate → 3-Dehydroquinate + Phosphate  (cytosol)
   Genes: k141_36_29

24. Homoserine kinase (HSK_2)
   ATP + L-Homoserine → ADP + O-Phospho-L-homoserine + H+  (cytosol)
   Genes: k141_4_18

25. 3-isopropylmalate dehydrogenase (IPMD_1)
   3-Carboxy-2-hydroxy-4-methylpentanoate + NAD+ → (2S)-2-isopropyl-3-oxosuccinate + H+ + NADH  (cytosol)
   Genes: k141_13_11

26. (2S)-2-isopropyl-3-oxosuccinate decarboxylation (spontaneous) (IPMD2)
   (2S)-2-isopropyl-3-oxosuccinate + H+ → 4-Methyl-2-oxopentanoate + CO2  (cytosol)

27. L-Histidinol NAD oxidoreductase (LHISO)
   L-Histidinol + NAD+ → H+ + L-Histidinal + NADH  (cytosol)
   Genes: k141_7_4

28. L-Histidinal NAD oxidoreductase (LHIST)
   H2O + L-Histidinal + NAD+ → 2 H+ + L-Histidine + NADH  (cytosol)
   Genes: k141_7_4

29. 5-methyltetrahydropteroyltriglutamate methyltransferase (MHPGLUT2)
   S-Adenosyl-L-homocysteine + H+ + 5 Methyltetrahydropteroyltri L glutamate C25H36N8O12 ⇌ S-Adenosyl-L-methionine + Tetrahydropteroyltri L glutamate C24H34N8O12  (cytosol)
   Genes: k141_38_18

30. Pyridoxal-5-phosphate synthase (PLPS)
   Glyceraldehyde 3-phosphate + L-Glutamine + Alpha-D-Ribose 5-phosphate → L-Glutamate + 3 H2O + H+ + Phosphate + Pyridoxal 5'-phosphate  (cytosol)
   Genes: k141_42_165 and k141_42_166

31. Pyridoxal-5-phosphate synthase (PLPS_1)
   Glyceraldehyde 3-phosphate + L-Glutamine + D-Ribulose 5-phosphate → L-Glutamate + 3 H2O + H+ + Phosphate + Pyridoxal 5'-phosphate  (cytosol)
   Genes: k141_42_166

32. Phosphoribosyl-ATP pyrophosphatase (PRATPP_1)
   H2O + 1-(5-Phosphoribosyl)-ATP → Diphosphate + 1-(5-Phosphoribosyl)-AMP + H+  (cytosol)
   Genes: k141_8_67

33. 2 oxobutanoyl coa phosphotransacetylation (PTAILE)
   2-Methylbutanoyl-CoA + Phosphate → 2 methylbutanoyl p + CoA  (cytosol)
   Genes: k141_62_13

34. 2 methylbutanoyl p acyl kinase (ACKILE)
   2 methylbutanoyl p + ADP → 2 methyl butanoic acid + ATP  (cytosol)
   Genes: k141_62_14

35. Isovaleryl coa phosphotransacetylation (PTALEU)
   Isovaleryl-CoA + Phosphate → CoA + Isovaleryl phosphate  (cytosol)
   Genes: k141_62_13

36. Isovaleryl p acyl kinase (ACKLEU)
   ADP + Isovaleryl phosphate → 3 methylbutanoic acid + ATP  (cytosol)
   Genes: k141_62_14

37. Isobutyryl phosphotransacetylase (PTAVAL)
   Isobutyryl-CoA + Phosphate → CoA + Isobutyryl phosphate  (cytosol)
   Genes: k141_62_13

38. Isobutyryl p acyl kinase (ACKVAL)
   ADP + Isobutyryl phosphate → 2 methylpropanoic acid + ATP  (cytosol)
   Genes: k141_62_14

39. 2 methylpropanoic acid transport H symport (2MPAt6)
   2 methylpropanoic acid [cytosol] + H+ [cytosol] ⇌ 2 methylpropanoic acid [extracellular space] + H+ [extracellular space]

40. Phospho-threonine phosphatase (PTHRP)
   H2O + L-Threonine O-3-phosphate ⇌ Phosphate + L-Threonine  (cytosol)
   Genes: k141_30_73

Genes: k141_60_58, k141_62_14, k141_45_157, k141_42_178, k141_36_10, k141_26_98, k141_42_83, k141_4_5, k141_15_58, k141_15_59, k141_36_30, k141_42_177, k141_36_29, k141_4_18, k141_13_11, k141_7_4, k141_38_18, k141_42_85, k141_42_88, k141_42_165, k141_42_166, k141_8_67, k141_62_13, k141_30_73